Biosynthesis of amino acids - Neisseria zoodegmatis
KEGG pathway nzo01230
Organism: Neisseria zoodegmatis (Prokaryotes > Bacteria > Betaproteobacteria > Neisseria)
Genes are placed on KEGG's reference pathway by orthology. The organism may not use every step.
Class: Pathway map

[Valine/isoleucine biosynthesis, pyruvate => valine / 2-oxobutanoate => isoleucine (module M00019, complete in this genome)]
1) Pyruvate => (S)-2-Acetolactate. (S)-2-Acetolactate + CO2 <=> 2 Pyruvate (R00226, EC 2.2.1.6). Catalysed by acetolactate synthase I/II/III large subunit: ilvI (SAMEA4504057_2060); acetolactate synthase I/III small subunit: ilvH (SAMEA4504057_2059).
2) (S)-2-Acetolactate <=> 3-Hydroxy-3-methyl-2-oxobutanoic acid (R05071, EC 1.1.1.86). Catalysed by ketol-acid reductoisomerase: ilvC (SAMEA4504057_2057).
3) 3-Hydroxy-3-methyl-2-oxobutanoic acid => (R)-2,3-Dihydroxy-3-methylbutanoate. (R)-2,3-Dihydroxy-3-methylbutanoate + NADP+ <=> 3-Hydroxy-3-methyl-2-oxobutanoic acid + NADPH + H+ (R04440, EC 1.1.1.86). Catalysed by ketol-acid reductoisomerase: ilvC.
  Alternative to steps 2-3: (S)-2-Acetolactate => (R)-2,3-Dihydroxy-3-methylbutanoate. (R)-2,3-Dihydroxy-3-methylbutanoate + NADP+ <=> (S)-2-Acetolactate + NADPH + H+ (R04439, EC 1.1.1.86). Catalysed by ketol-acid reductoisomerase: ilvC.
4) (R)-2,3-Dihydroxy-3-methylbutanoate => 3-Methyl-2-oxobutanoic acid. (R)-2,3-Dihydroxy-3-methylbutanoate <=> 3-Methyl-2-oxobutanoic acid + H2O (R04441, EC 4.2.1.9). Catalysed by dihydroxy-acid dehydratase: ilvD_1 (SAMEA4504057_1057).
5) 3-Methyl-2-oxobutanoic acid <=> L-Valine. L-Valine + 2-Oxoglutarate <=> 3-Methyl-2-oxobutanoic acid + L-Glutamate (R01214, EC 2.6.1.42). Catalysed by branched-chain amino acid aminotransferase: ilvE (SAMEA4504057_1179).
6) New starting compound: 2-Oxobutanoate => (S)-2-Aceto-2-hydroxybutanoate. Pyruvate + 2-Oxobutanoate <=> (S)-2-Aceto-2-hydroxybutanoate + CO2 (R08648, EC 2.2.1.6). Catalysed by acetolactate synthase I/II/III large subunit: ilvI; acetolactate synthase I/III small subunit: ilvH.
7) (S)-2-Aceto-2-hydroxybutanoate <=> (R)-3-Hydroxy-3-methyl-2-oxopentanoate (R05069, EC 1.1.1.86). Catalysed by ketol-acid reductoisomerase: ilvC.
8) (R)-3-Hydroxy-3-methyl-2-oxopentanoate => (R)-2,3-Dihydroxy-3-methylpentanoate. (R)-2,3-Dihydroxy-3-methylpentanoate + NADP+ <=> (R)-3-Hydroxy-3-methyl-2-oxopentanoate + NADPH + H+ (R05068, EC 1.1.1.86). Catalysed by ketol-acid reductoisomerase: ilvC.
9) (R)-2,3-Dihydroxy-3-methylpentanoate => (S)-3-Methyl-2-oxopentanoic acid. (R)-2,3-Dihydroxy-3-methylpentanoate <=> (S)-3-Methyl-2-oxopentanoic acid + H2O (R05070, EC 4.2.1.9). Catalysed by dihydroxy-acid dehydratase: ilvD_1.
10) (S)-3-Methyl-2-oxopentanoic acid <=> L-Isoleucine. L-Isoleucine + 2-Oxoglutarate <=> (S)-3-Methyl-2-oxopentanoic acid + L-Glutamate (R02199, EC 2.6.1.42). Catalysed by branched-chain amino acid aminotransferase: ilvE.

[Lysine biosynthesis, succinyl-DAP pathway, aspartate => lysine (module M00016, complete in this genome)]
1) L-Aspartate => 4-Phospho-L-aspartate. ATP + L-Aspartate <=> ADP + 4-Phospho-L-aspartate (R00480, EC 2.7.2.4). Catalysed by aspartate kinase: lysC (SAMEA4504057_1497).
2) 4-Phospho-L-aspartate => L-Aspartate 4-semialdehyde. L-Aspartate 4-semialdehyde + Orthophosphate + NADP+ <=> 4-Phospho-L-aspartate + NADPH + H+ (R02291, EC 1.2.1.11). Catalysed by aspartate-semialdehyde dehydrogenase: asd (SAMEA4504057_0360).
3) L-Aspartate 4-semialdehyde => (2S,4S)-4-Hydroxy-2,3,4,5-tetrahydrodipicolinate. L-Aspartate 4-semialdehyde + Pyruvate <=> (2S,4S)-4-Hydroxy-2,3,4,5-tetrahydrodipicolinate + H2O (R10147, EC 4.3.3.7). Catalysed by 4-hydroxy-tetrahydrodipicolinate synthase: dapA_1 (SAMEA4504057_0102), dapA_2 (SAMEA4504057_0770).
4) (2S,4S)-4-Hydroxy-2,3,4,5-tetrahydrodipicolinate => 2,3,4,5-Tetrahydrodipicolinate. 2,3,4,5-Tetrahydrodipicolinate + NAD+ + H2O <=> (2S,4S)-4-Hydroxy-2,3,4,5-tetrahydrodipicolinate + NADH + H+ (R04198, EC 1.17.1.8). Catalysed by 4-hydroxy-tetrahydrodipicolinate reductase: dapB (SAMEA4504057_1137). Alternatively: 2,3,4,5-Tetrahydrodipicolinate + NADP+ + H2O <=> (2S,4S)-4-Hydroxy-2,3,4,5-tetrahydrodipicolinate + NADPH + H+ (R04199, EC 1.17.1.8). Catalysed by 4-hydroxy-tetrahydrodipicolinate reductase: dapB.
5) 2,3,4,5-Tetrahydrodipicolinate => N-Succinyl-2-L-amino-6-oxoheptanedioate. Succinyl-CoA + 2,3,4,5-Tetrahydrodipicolinate + H2O <=> CoA + N-Succinyl-2-L-amino-6-oxoheptanedioate (R04365, EC 2.3.1.117). Catalysed by 2,3,4,5-tetrahydropyridine-2,6-dicarboxylate N-succinyltransferase: dapD (SAMEA4504057_1141).
6) N-Succinyl-2-L-amino-6-oxoheptanedioate => N-Succinyl-LL-2,6-diaminoheptanedioate. N-Succinyl-LL-2,6-diaminoheptanedioate + 2-Oxoglutarate <=> N-Succinyl-2-L-amino-6-oxoheptanedioate + L-Glutamate (R04475, EC 2.6.1.17). Catalysed by acetylornithine/N-succinyldiaminopimelate aminotransferase: argD (SAMEA4504057_1742); N-succinyldiaminopimelate aminotransferase: dapL (SAMEA4504057_1461).
7) N-Succinyl-LL-2,6-diaminoheptanedioate => LL-2,6-Diaminoheptanedioate. N-Succinyl-LL-2,6-diaminoheptanedioate + H2O <=> Succinate + LL-2,6-Diaminoheptanedioate (R02734, EC 3.5.1.18). Catalysed by succinyl-diaminopimelate desuccinylase: dapE (SAMEA4504057_0799).
8) LL-2,6-Diaminoheptanedioate <=> meso-2,6-Diaminoheptanedioate (R02735, EC 5.1.1.7). Catalysed by diaminopimelate epimerase: dapF (SAMEA4504057_1435).
9) meso-2,6-Diaminoheptanedioate => L-Lysine. meso-2,6-Diaminoheptanedioate <=> L-Lysine + CO2 (R00451, EC 4.1.1.20). Catalysed by diaminopimelate decarboxylase: lysA (SAMEA4504057_0648).

[Shikimate pathway, phosphoenolpyruvate + erythrose-4P => chorismate (module M00022, complete in this genome)]
1) Phosphoenolpyruvate + D-Erythrose 4-phosphate => 2-Dehydro-3-deoxy-D-arabino-heptonate 7-phosphate. Phosphoenolpyruvate + D-Erythrose 4-phosphate + H2O <=> 2-Dehydro-3-deoxy-D-arabino-heptonate 7-phosphate + Orthophosphate (R01826, EC 2.5.1.54). Catalysed by 3-deoxy-7-phosphoheptulonate synthase: aroG (SAMEA4504057_0005).
2) 2-Dehydro-3-deoxy-D-arabino-heptonate 7-phosphate => 3-Dehydroquinate. 2-Dehydro-3-deoxy-D-arabino-heptonate 7-phosphate <=> 3-Dehydroquinate + Orthophosphate (R03083, EC 4.2.3.4). Catalysed by 3-dehydroquinate synthase: aroB (SAMEA4504057_0546).
3) 3-Dehydroquinate => 3-Dehydroshikimate. 3-Dehydroquinate <=> 3-Dehydroshikimate + H2O (R03084, EC 4.2.1.10). Catalysed by 3-dehydroquinate dehydratase I: aroD (SAMEA4504057_1879).
4) 3-Dehydroshikimate => Shikimate. Shikimate + NADP+ <=> 3-Dehydroshikimate + NADPH + H+ (R02413, EC 1.1.1.25). Catalysed by shikimate dehydrogenase: aroE (SAMEA4504057_0579).
5) Shikimate => Shikimate 3-phosphate. ATP + Shikimate <=> ADP + Shikimate 3-phosphate (R02412, EC 2.7.1.71). Catalysed by shikimate kinase: aroK (SAMEA4504057_0547).
6) Shikimate 3-phosphate => 5-O-(1-Carboxyvinyl)-3-phosphoshikimate. Phosphoenolpyruvate + Shikimate 3-phosphate <=> Orthophosphate + 5-O-(1-Carboxyvinyl)-3-phosphoshikimate (R03460, EC 2.5.1.19). Catalysed by 3-phosphoshikimate 1-carboxyvinyltransferase: aroA (SAMEA4504057_1860).
7) 5-O-(1-Carboxyvinyl)-3-phosphoshikimate => Chorismate. 5-O-(1-Carboxyvinyl)-3-phosphoshikimate <=> Chorismate + Orthophosphate (R01714, EC 4.2.3.5). Catalysed by chorismate synthase: aroC (SAMEA4504057_0958).

[Histidine biosynthesis, PRPP => histidine (module M00026, complete in this genome)]
1) 5-Phospho-alpha-D-ribose 1-diphosphate => 1-(5-Phospho-D-ribosyl)-ATP. 1-(5-Phospho-D-ribosyl)-ATP + Diphosphate <=> ATP + 5-Phospho-alpha-D-ribose 1-diphosphate (R01071, EC 2.4.2.17). Catalysed by ATP phosphoribosyltransferase: hisG (SAMEA4504057_2068); ATP phosphoribosyltransferase regulatory subunit: hisZ (SAMEA4504057_1951).
2) 1-(5-Phospho-D-ribosyl)-ATP => Phosphoribosyl-AMP. 1-(5-Phospho-D-ribosyl)-ATP + H2O <=> Phosphoribosyl-AMP + Diphosphate (R04035, EC 3.6.1.31). Catalysed by phosphoribosyl-ATP pyrophosphohydrolase: hisE (SAMEA4504057_1544).
3) Phosphoribosyl-AMP => 5-(5-Phospho-D-ribosylaminoformimino)-1-(5-phosphoribosyl)-imidazole-4-carboxamide. Phosphoribosyl-AMP + H2O <=> 5-(5-Phospho-D-ribosylaminoformimino)-1-(5-phosphoribosyl)-imidazole-4-carboxamide (R04037, EC 3.5.4.19). Catalysed by phosphoribosyl-AMP cyclohydrolase: hisI (SAMEA4504057_1452).
4) 5-(5-Phospho-D-ribosylaminoformimino)-1-(5-phosphoribosyl)-imidazole-4-carboxamide <=> N-(5'-Phospho-D-1'-ribulosylformimino)-5-amino-1-(5''-phospho-D-ribosyl)-4-imidazolecarboxamide (R04640, EC 5.3.1.16). Catalysed by phosphoribosylformimino-5-aminoimidazole carboxamide ribotide isomerase: hisA (SAMEA4504057_1459).
5) N-(5'-Phospho-D-1'-ribulosylformimino)-5-amino-1-(5''-phospho-D-ribosyl)-4-imidazolecarboxamide => D-erythro-1-(Imidazol-4-yl)glycerol 3-phosphate. N-(5'-Phospho-D-1'-ribulosylformimino)-5-amino-1-(5''-phospho-D-ribosyl)-4-imidazolecarboxamide + L-Glutamine <=> D-erythro-1-(Imidazol-4-yl)glycerol 3-phosphate + 1-(5'-Phosphoribosyl)-5-amino-4-imidazolecarboxamide + L-Glutamate (R04558, EC 4.3.2.10). Catalysed by imidazole glycerol-phosphate synthase subunit HisF: hisF (SAMEA4504057_1456); imidazole glycerol-phosphate synthase subunit HisH: hisH (SAMEA4504057_1460).
6) D-erythro-1-(Imidazol-4-yl)glycerol 3-phosphate => 3-(Imidazol-4-yl)-2-oxopropyl phosphate. D-erythro-1-(Imidazol-4-yl)glycerol 3-phosphate <=> 3-(Imidazol-4-yl)-2-oxopropyl phosphate + H2O (R03457, EC 4.2.1.19). Catalysed by imidazoleglycerol-phosphate dehydratase: hisB (SAMEA4504057_1353).
7) 3-(Imidazol-4-yl)-2-oxopropyl phosphate => L-Histidinol phosphate. L-Histidinol phosphate + 2-Oxoglutarate <=> 3-(Imidazol-4-yl)-2-oxopropyl phosphate + L-Glutamate (R03243, EC 2.6.1.9). Catalysed by histidinol-phosphate aminotransferase: hisC (SAMEA4504057_1352).
8) L-Histidinol phosphate => L-Histidinol. Reaction R03013. No gene is listed for this step.
9) L-Histidinol => L-Histidinal. L-Histidinol + NAD+ <=> L-Histidinal + NADH + H+ (R03012, EC 1.1.1.23). Catalysed by histidinol dehydrogenase: hisD (SAMEA4504057_2070).
10) L-Histidinal => L-Histidine. L-Histidinal + H2O + NAD+ <=> L-Histidine + NADH + H+ (R01163, EC 1.1.1.23). Catalysed by histidinol dehydrogenase: hisD.

[Tryptophan biosynthesis, chorismate => tryptophan (module M00023, complete in this genome)]
1) Chorismate => Anthranilate. Chorismate + Ammonia <=> Anthranilate + Pyruvate + H2O (R00985, EC 4.1.3.27). Catalysed by anthranilate synthase component I: trpE (SAMEA4504057_1247); anthranilate synthase component II: trpG (SAMEA4504057_0940). Alternatively: Chorismate + L-Glutamine <=> Anthranilate + Pyruvate + L-Glutamate (R00986, EC 4.1.3.27). Catalysed by anthranilate synthase component I: trpE; anthranilate synthase component II: trpG.
2) Anthranilate => N-(5-Phospho-D-ribosyl)anthranilate. N-(5-Phospho-D-ribosyl)anthranilate + Diphosphate <=> Anthranilate + 5-Phospho-alpha-D-ribose 1-diphosphate (R01073, EC 2.4.2.18). Catalysed by anthranilate phosphoribosyltransferase: trpD (SAMEA4504057_0939).
3) N-(5-Phospho-D-ribosyl)anthranilate <=> 1-(2-Carboxyphenylamino)-1-deoxy-D-ribulose 5-phosphate (R03509, EC 5.3.1.24). Catalysed by phosphoribosylanthranilate isomerase: trpF (SAMEA4504057_2015).
4) 1-(2-Carboxyphenylamino)-1-deoxy-D-ribulose 5-phosphate => Indoleglycerol phosphate. 1-(2-Carboxyphenylamino)-1-deoxy-D-ribulose 5-phosphate <=> Indoleglycerol phosphate + CO2 + H2O (R03508, EC 4.1.1.48). Catalysed by indole-3-glycerol phosphate synthase: trpC (SAMEA4504057_1638).
5) Indoleglycerol phosphate => L-Tryptophan. L-Serine + Indoleglycerol phosphate <=> L-Tryptophan + D-Glyceraldehyde 3-phosphate + H2O (R02722, EC 4.2.1.20). Catalysed by tryptophan synthase alpha chain: trpA (SAMEA4504057_0711); tryptophan synthase beta chain: trpB_1 (SAMEA4504057_1264), trpB_2 (SAMEA4504057_2014).

[Glycolysis, core module involving three-carbon compounds (module M00002, complete in this genome)]
1) Glycerone phosphate <=> D-Glyceraldehyde 3-phosphate. D-Glyceraldehyde 3-phosphate <=> Glycerone phosphate (R01015, EC 5.3.1.1). Catalysed by triosephosphate isomerase (TIM): tpiA (SAMEA4504057_1044).
2) D-Glyceraldehyde 3-phosphate <=> 3-Phospho-D-glyceroyl phosphate. D-Glyceraldehyde 3-phosphate + Orthophosphate + NAD+ <=> 3-Phospho-D-glyceroyl phosphate + NADH + H+ (R01061, EC 1.2.1.12). Catalysed by glyceraldehyde 3-phosphate dehydrogenase (phosphorylating): gap (SAMEA4504057_0316), gap1 (SAMEA4504057_1812).
3) 3-Phospho-D-glyceroyl phosphate <=> 3-Phospho-D-glycerate. ATP + 3-Phospho-D-glycerate <=> ADP + 3-Phospho-D-glyceroyl phosphate (R01512, EC 2.7.2.3). Catalysed by phosphoglycerate kinase: pgk (SAMEA4504057_0306).
4) 3-Phospho-D-glycerate <=> 2-Phospho-D-glycerate. 2-Phospho-D-glycerate <=> 3-Phospho-D-glycerate (R01518, EC 5.4.2.11). Catalysed by 2,3-bisphosphoglycerate-dependent phosphoglycerate mutase: gpmA_2 (SAMEA4504057_0505).
5) 2-Phospho-D-glycerate <=> Phosphoenolpyruvate. 2-Phospho-D-glycerate <=> Phosphoenolpyruvate + H2O (R00658, EC 4.2.1.11). Catalysed by enolase 1/2/3: eno (SAMEA4504057_2081).
6) Phosphoenolpyruvate => Pyruvate. ATP + Pyruvate <=> ADP + Phosphoenolpyruvate (R00200, EC 2.7.1.40). Catalysed by pyruvate kinase: pykA (SAMEA4504057_0210).

[Threonine biosynthesis, aspartate => homoserine => threonine (module M00018, complete in this genome)]
1) L-Aspartate => 4-Phospho-L-aspartate. Reaction R00480 (lysC), as in step 1 of module M00016.
2) 4-Phospho-L-aspartate => L-Aspartate 4-semialdehyde. Reaction R02291 (asd), as in step 2 of module M00016.
3) L-Aspartate 4-semialdehyde => L-Homoserine. L-Homoserine + NAD+ <=> L-Aspartate 4-semialdehyde + NADH + H+ (R01773, EC 1.1.1.3). Catalysed by homoserine dehydrogenase: hom (SAMEA4504057_1128). Alternatively: L-Homoserine + NADP+ <=> L-Aspartate 4-semialdehyde + NADPH + H+ (R01775, EC 1.1.1.3). Catalysed by homoserine dehydrogenase: hom.
4) L-Homoserine => O-Phospho-L-homoserine. ATP + L-Homoserine <=> ADP + O-Phospho-L-homoserine (R01771, EC 2.7.1.39). Catalysed by homoserine kinase type II: thrB (SAMEA4504057_2239).
5) O-Phospho-L-homoserine => L-Threonine. O-Phospho-L-homoserine + H2O <=> L-Threonine + Orthophosphate (R01466, EC 4.2.3.1). Catalysed by threonine synthase: thrC (SAMEA4504057_1159).

[Ornithine biosynthesis, glutamate => ornithine (module M00028, complete in this genome)]
1) L-Glutamate => N-Acetyl-L-glutamate. Acetyl-CoA + L-Glutamate <=> CoA + N-Acetyl-L-glutamate (R00259, EC 2.3.1.1). Catalysed by glutamate N-acetyltransferase / amino-acid N-acetyltransferase: argJ (SAMEA4504057_2216); amino-acid N-acetyltransferase: argA (SAMEA4504057_0644).
2) N-Acetyl-L-glutamate => N-Acetyl-L-glutamate 5-phosphate. ATP + N-Acetyl-L-glutamate <=> ADP + N-Acetyl-L-glutamate 5-phosphate (R02649, EC 2.7.2.8). Catalysed by acetylglutamate kinase: argB (SAMEA4504057_1852).
3) N-Acetyl-L-glutamate 5-phosphate => N-Acetyl-L-glutamate 5-semialdehyde. N-Acetyl-L-glutamate 5-semialdehyde + Orthophosphate + NADP+ <=> N-Acetyl-L-glutamate 5-phosphate + NADPH + H+ (R03443, EC 1.2.1.38). Catalysed by N-acetyl-gamma-glutamyl-phosphate reductase: argC (SAMEA4504057_0839).
4) N-Acetyl-L-glutamate 5-semialdehyde => N-Acetylornithine. N-Acetylornithine + 2-Oxoglutarate <=> N-Acetyl-L-glutamate 5-semialdehyde + L-Glutamate (R02283, EC 2.6.1.11). Catalysed by acetylornithine/N-succinyldiaminopimelate aminotransferase: argD.
5) N-Acetylornithine => L-Ornithine. N-Acetylornithine + L-Glutamate <=> L-Ornithine + N-Acetyl-L-glutamate (R02282, EC 2.3.1.35). Catalysed by glutamate N-acetyltransferase / amino-acid N-acetyltransferase: argJ.

[Pentose phosphate pathway, non-oxidative phase, fructose-6P => ribose-5P (module M00007, complete in this genome)]
1) D-Fructose 6-phosphate + D-Glyceraldehyde 3-phosphate <=> D-Erythrose 4-phosphate + D-Xylulose 5-phosphate (R01067, EC 2.2.1.1). Catalysed by transketolase: tktA (SAMEA4504057_1422).
2) D-Erythrose 4-phosphate + D-Fructose 6-phosphate <=> Sedoheptulose 7-phosphate + D-Glyceraldehyde 3-phosphate. Sedoheptulose 7-phosphate + D-Glyceraldehyde 3-phosphate <=> D-Erythrose 4-phosphate + D-Fructose 6-phosphate (R08575, EC 2.2.1.2). Catalysed by transaldolase: tal (SAMEA4504057_0595).
3) Sedoheptulose 7-phosphate + D-Glyceraldehyde 3-phosphate <=> D-Ribose 5-phosphate + D-Xylulose 5-phosphate (R01641, EC 2.2.1.1). Catalysed by transketolase: tktA.
4) D-Xylulose 5-phosphate <=> D-Ribulose 5-phosphate. D-Ribulose 5-phosphate <=> D-Xylulose 5-phosphate (R01529, EC 5.1.3.1). Catalysed by ribulose-phosphate 3-epimerase: rpe (SAMEA4504057_1130).
5) D-Ribulose 5-phosphate <=> D-Ribose 5-phosphate. D-Ribose 5-phosphate <=> D-Ribulose 5-phosphate (R01056, EC 5.3.1.6). Catalysed by ribose 5-phosphate isomerase A: rpiA (SAMEA4504057_1733).

[Phenylalanine biosynthesis, chorismate => phenylpyruvate => phenylalanine (module M00024, complete in this genome)]
1) Chorismate <=> Prephenate (R01715, EC 5.4.99.5). Catalysed by chorismate mutase / prephenate dehydratase: pheA (SAMEA4504057_1050).
2) Prephenate => Phenylpyruvate. Prephenate <=> Phenylpyruvate + H2O + CO2 (R01373, EC 4.2.1.51). Catalysed by chorismate mutase / prephenate dehydratase: pheA.
3) Phenylpyruvate => L-Phenylalanine. L-Phenylalanine + 2-Oxoglutarate <=> Phenylpyruvate + L-Glutamate (R00694, EC 2.6.1.1, 2.6.1.57, 2.6.1.9). Catalysed by aspartate aminotransferase: aspC (SAMEA4504057_1471); histidinol-phosphate aminotransferase: hisC; aromatic-amino-acid transaminase: tyrB (SAMEA4504057_1646).

[Tyrosine biosynthesis, chorismate => HPP => tyrosine (module M00025, complete in this genome)]
1) Chorismate => Prephenate. Reaction R01715 (pheA), as in step 1 of module M00024.
2) Prephenate => 3-(4-Hydroxyphenyl)pyruvate. Prephenate + NAD+ <=> 3-(4-Hydroxyphenyl)pyruvate + CO2 + NADH + H+ (R01728, EC 1.3.1.12). Catalysed by prephenate dehydrogenase: tyrC (SAMEA4504057_1079).
3) 3-(4-Hydroxyphenyl)pyruvate => L-Tyrosine. L-Tyrosine + 2-Oxoglutarate <=> 3-(4-Hydroxyphenyl)pyruvate + L-Glutamate (R00734, EC 2.6.1.1, 2.6.1.57, 2.6.1.9). Catalysed by aspartate aminotransferase: aspC; histidinol-phosphate aminotransferase: hisC; aromatic-amino-acid transaminase: tyrB.

[Citrate cycle, first carbon oxidation, oxaloacetate => 2-oxoglutarate (module M00010, complete in this genome)]
1) Oxaloacetate + Acetyl-CoA => Citrate. Citrate + CoA <=> Acetyl-CoA + H2O + Oxaloacetate (R00351, EC 2.3.3.1, 2.3.3.5). Catalysed by citrate synthase: gltA (SAMEA4504057_1169); 2-methylcitrate synthase: prpC (SAMEA4504057_2053).
2) Citrate => Isocitrate. Citrate <=> cis-Aconitate + H2O (R01325, EC 4.2.1.3). Catalysed by aconitate hydratase 2 / 2-methylisocitrate dehydratase: acnB (SAMEA4504057_0545). Then: Isocitrate <=> cis-Aconitate + H2O (R01900, EC 4.2.1.3). Catalysed by aconitate hydratase 2 / 2-methylisocitrate dehydratase: acnB. Alternatively: Citrate <=> Isocitrate (R01324, EC 4.2.1.3). Catalysed by aconitate hydratase 2 / 2-methylisocitrate dehydratase: acnB.
3) Isocitrate => 2-Oxoglutarate. Isocitrate + NADP+ <=> Oxalosuccinate + NADPH + H+ (R01899, EC 1.1.1.42). Catalysed by isocitrate dehydrogenase: icd (SAMEA4504057_1772). Then: Oxalosuccinate <=> 2-Oxoglutarate + CO2 (R00268, EC 1.1.1.42). Catalysed by isocitrate dehydrogenase: icd. Alternatively: Isocitrate + NADP+ <=> 2-Oxoglutarate + CO2 + NADPH + H+ (R00267, EC 1.1.1.42). Catalysed by isocitrate dehydrogenase: icd.

[Proline biosynthesis, glutamate => proline (module M00015, complete in this genome)]
1) L-Glutamate => L-Glutamyl 5-phosphate. ATP + L-Glutamate <=> ADP + L-Glutamyl 5-phosphate (R00239, EC 2.7.2.11). Catalysed by glutamate 5-kinase: proB (SAMEA4504057_0228).
2) L-Glutamyl 5-phosphate => L-Glutamate 5-semialdehyde. L-Glutamate 5-semialdehyde + Orthophosphate + NADP+ <=> L-Glutamyl 5-phosphate + NADPH + H+ (R03313, EC 1.2.1.41). Catalysed by glutamate-5-semialdehyde dehydrogenase: proA (SAMEA4504057_1354).
3) L-Glutamate 5-semialdehyde => (S)-1-Pyrroline-5-carboxylate. L-Glutamate 5-semialdehyde <=> (S)-1-Pyrroline-5-carboxylate + H2O (R03314). Non-enzymatic.
4) (S)-1-Pyrroline-5-carboxylate => L-Proline. L-Proline + NADP+ <=> (S)-1-Pyrroline-5-carboxylate + NADPH + H+ (R01251, EC 1.5.1.2). Catalysed by pyrroline-5-carboxylate reductase: proC (SAMEA4504057_0334).

[Arginine biosynthesis, ornithine => arginine (module M00844, complete in this genome)]
1) Carbamoyl phosphate + L-Ornithine => L-Citrulline. Carbamoyl phosphate + L-Ornithine <=> Orthophosphate + L-Citrulline (R01398, EC 2.1.3.3). Catalysed by ornithine carbamoyltransferase: arcB (SAMEA4504057_0796).
2) L-Citrulline + L-Aspartate => N-(L-Arginino)succinate. ATP + L-Citrulline + L-Aspartate <=> AMP + Diphosphate + N-(L-Arginino)succinate (R01954, EC 6.3.4.5). Catalysed by argininosuccinate synthase: argG (SAMEA4504057_1368).
3) N-(L-Arginino)succinate => L-Arginine + Fumarate. N-(L-Arginino)succinate <=> Fumarate + L-Arginine (R01086, EC 4.3.2.1). Catalysed by argininosuccinate lyase: argH (SAMEA4504057_1470).

[Cysteine biosynthesis, serine => cysteine (module M00021, complete in this genome)]
1) L-Serine => O-Acetyl-L-serine. L-Serine + Acetyl-CoA <=> O-Acetyl-L-serine + CoA (R00586, EC 2.3.1.30). Catalysed by serine O-acetyltransferase: cysE (SAMEA4504057_2284).
2) O-Acetyl-L-serine + Hydrogen sulfide => L-Cysteine. O-Acetyl-L-serine + Hydrogen sulfide <=> L-Cysteine + Acetate (R00897, EC 2.5.1.47). Catalysed by cysteine synthase: cysK (SAMEA4504057_1438).

[Methionine biosynthesis, aspartate => homoserine => methionine (module M00017, partly present)]
1) L-Aspartate => 4-Phospho-L-aspartate. Reaction R00480 (lysC), as in step 1 of module M00016.
2) 4-Phospho-L-aspartate => L-Aspartate 4-semialdehyde. Reaction R02291 (asd), as in step 2 of module M00016.
3) L-Aspartate 4-semialdehyde => L-Homoserine. Reaction R01773 (hom), as in step 3 of module M00018. Alternatively: Reaction R01775 (hom), as in step 3 of module M00018.
4) L-Homoserine => O-Succinyl-L-homoserine. Succinyl-CoA + L-Homoserine <=> CoA + O-Succinyl-L-homoserine (R01777, EC 2.3.1.46). Catalysed by homoserine O-acetyltransferase/O-succinyltransferase: metX (SAMEA4504057_1373).
5) O-Succinyl-L-homoserine => L-Cystathionine. Reaction R03260. No gene is listed for this step.
6) From the product of step 3: L-Homoserine => O-Phospho-L-homoserine. Reaction R01771 (thrB), as in step 4 of module M00018.
7) O-Phospho-L-homoserine => L-Cystathionine. Reaction R13363. No gene is listed for this step.
8) L-Cystathionine => L-Homocysteine. Reaction R01286. No gene is listed for this step.
9) L-Homocysteine => L-Methionine. 5-Methyltetrahydropteroyltri-L-glutamate + L-Homocysteine <=> Tetrahydropteroyltri-L-glutamate + L-Methionine (R04405, EC 2.1.1.14). Catalysed by 5-methyltetrahydropteroyltriglutamate--homocysteine methyltransferase: metE (SAMEA4504057_0504).

[Isoleucine biosynthesis, pyruvate => 2-oxobutanoate (module M00535, partly present)]
1) Pyruvate => (R)-2-Methylmalate. Reaction R07399. No gene is listed for this step.
2) (R)-2-Methylmalate => 2-Methylmaleate. (R)-2-Methylmalate <=> 2-Methylmaleate + H2O (R03896, EC 4.2.1.35). Catalysed by 3-isopropylmalate/(R)-2-methylmalate dehydratase large subunit: leuC (SAMEA4504057_1241); 3-isopropylmalate/(R)-2-methylmalate dehydratase small subunit: leuD1 (SAMEA4504057_1243).
3) 2-Methylmaleate => D-erythro-3-Methylmalate. 2-Methylmaleate + H2O <=> D-erythro-3-Methylmalate (R03898, EC 4.2.1.35). Catalysed by 3-isopropylmalate/(R)-2-methylmalate dehydratase large subunit: leuC; 3-isopropylmalate/(R)-2-methylmalate dehydratase small subunit: leuD1.
4) D-erythro-3-Methylmalate => 2-Oxobutanoate. 2-Oxobutanoate + CO2 + NADH + H+ <=> D-erythro-3-Methylmalate + NAD+ (R00994, EC 1.1.1.85). Catalysed by 3-isopropylmalate dehydrogenase: leuB (SAMEA4504057_1304).

[Cysteine biosynthesis, methionine => cysteine (module M00609, partly present)]
1) L-Methionine => S-Adenosyl-L-methionine. Orthophosphate + Diphosphate + S-Adenosyl-L-methionine <=> ATP + L-Methionine + H2O (R00177, EC 2.5.1.6). Catalysed by S-adenosylmethionine synthetase: metK (SAMEA4504057_0697).
2) S-Adenosyl-L-methionine => S-Adenosyl-L-homocysteine. Reaction R10404. No gene is listed for this step.
3) S-Adenosyl-L-homocysteine => S-Ribosyl-L-homocysteine. S-Adenosyl-L-homocysteine + H2O <=> S-Ribosyl-L-homocysteine + Adenine (R00194, EC 3.2.2.9). Catalysed by adenosylhomocysteine nucleosidase: mtnN (SAMEA4504057_1761).
4) S-Ribosyl-L-homocysteine => L-Homocysteine. S-Ribosyl-L-homocysteine <=> (S)-4,5-Dihydroxypentane-2,3-dione + L-Homocysteine (R01291, EC 4.4.1.21). Catalysed by S-ribosylhomocysteine lyase: luxS (SAMEA4504057_0777).
5) L-Homocysteine => L-Cystathionine. Reaction R10305. No gene is listed for this step.
6) L-Cystathionine => L-Cysteine. Reaction R01001. No gene is listed for this step.

[Serine biosynthesis, glycerate-3P => serine (module M00020, partly present)]
1) 3-Phospho-D-glycerate <=> 3-Phosphonooxypyruvate. Reaction R01513. No gene is listed for this step.
2) 3-Phosphonooxypyruvate <=> O-Phospho-L-serine. O-Phospho-L-serine + 2-Oxoglutarate <=> 3-Phosphonooxypyruvate + L-Glutamate (R04173, EC 2.6.1.52). Catalysed by phosphoserine aminotransferase: serC (SAMEA4504057_1115).
3) O-Phospho-L-serine => L-Serine. O-Phospho-L-serine + H2O <=> L-Serine + Orthophosphate (R00582, EC 3.1.3.3). Catalysed by phosphoserine phosphatase: serB (SAMEA4504057_1813).

[Further reactions]
  L-Threonine => 2-Oxobutanoate. L-Threonine <=> 2-Oxobutanoate + Ammonia (R00996, EC 4.3.1.19). Catalysed by threonine dehydratase: ilvA (SAMEA4504057_1495).
  D-Fructose 1,6-bisphosphate <=> D-Glyceraldehyde 3-phosphate. D-Fructose 1,6-bisphosphate <=> Glycerone phosphate + D-Glyceraldehyde 3-phosphate (R01068, EC 4.1.2.13). Catalysed by fructose-bisphosphate aldolase, class II: fda (SAMEA4504057_2123).
  Prephenate => L-Arogenate. Oxaloacetate + L-Arogenate <=> L-Aspartate + Prephenate (R01731, EC 2.6.1.57). Catalysed by aromatic-amino-acid transaminase: tyrB.
  L-Arogenate => L-Phenylalanine. L-Arogenate <=> L-Phenylalanine + H2O + CO2 (R00691, EC 4.2.1.51). Catalysed by chorismate mutase / prephenate dehydratase: pheA.
  D-Ribose 5-phosphate => 5-Phospho-alpha-D-ribose 1-diphosphate. ATP + D-Ribose 5-phosphate <=> AMP + 5-Phospho-alpha-D-ribose 1-diphosphate (R01049, EC 2.7.6.1). Catalysed by ribose-phosphate pyrophosphokinase: prs (SAMEA4504057_2006).
  3-Methyl-2-oxobutanoic acid => alpha-Isopropylmalate. alpha-Isopropylmalate + CoA <=> Acetyl-CoA + 3-Methyl-2-oxobutanoic acid + H2O (R01213, EC 2.3.3.13). Catalysed by 2-isopropylmalate synthase: leuA (SAMEA4504057_2134).
  alpha-Isopropylmalate => (2R,3S)-3-Isopropylmalate. (2R,3S)-3-Isopropylmalate <=> alpha-Isopropylmalate (R10170, EC 4.2.1.33). Catalysed by 3-isopropylmalate/(R)-2-methylmalate dehydratase large subunit: leuC; 3-isopropylmalate/(R)-2-methylmalate dehydratase small subunit: leuD1.
  (2R,3S)-3-Isopropylmalate => 4-Methyl-2-oxopentanoate. (2R,3S)-3-Isopropylmalate + NAD+ <=> 4-Methyl-2-oxopentanoate + CO2 + NADH + H+ (R10052, EC 1.1.1.85). Catalysed by 3-isopropylmalate dehydrogenase: leuB.
  L-Aspartate <=> Oxaloacetate. L-Aspartate + 2-Oxoglutarate <=> Oxaloacetate + L-Glutamate (R00355, EC 2.6.1.1). Catalysed by aspartate aminotransferase: aspC.
  L-Glutamate => L-Glutamine. ATP + L-Glutamate + Ammonia <=> ADP + Orthophosphate + L-Glutamine (R00253, EC 6.3.1.2). Catalysed by glutamine synthetase: glnA (SAMEA4504057_0578).
  L-Threonine <=> Glycine. L-Threonine <=> Glycine + Acetaldehyde (R00751, EC 4.1.2.48). Catalysed by threonine aldolase: ltaE (SAMEA4504057_0279).
  Glycine <=> L-Serine. 5,10-Methylenetetrahydrofolate + Glycine + H2O <=> Tetrahydrofolate + L-Serine (R00945, EC 2.1.2.1). Catalysed by glycine hydroxymethyltransferase: glyA (SAMEA4504057_1763).
  L-Serine => Pyruvate. L-Serine <=> Pyruvate + Ammonia (R00220, EC 4.3.1.19). Catalysed by threonine dehydratase: ilvA.
  (S)-1-Pyrroline-5-carboxylate => L-Proline. L-Proline + NAD+ <=> (S)-1-Pyrroline-5-carboxylate + NADH + H+ (R01248, EC 1.5.1.2). Catalysed by pyrroline-5-carboxylate reductase: proC.
  O-Phospho-L-serine => L-Cysteine. O-Phospho-L-serine + Hydrogen sulfide <=> L-Cysteine + Orthophosphate (R07274, EC 2.5.1.47). Catalysed by cysteine synthase: cysK.
  L-Histidinol => L-Histidine. L-Histidinol + 2 NAD+ + H2O <=> L-Histidine + 2 NADH + 2 H+ (R01158, EC 1.1.1.23). Catalysed by histidinol dehydrogenase: hisD.
  L-Leucine <=> 4-Methyl-2-oxopentanoate. L-Leucine + 2-Oxoglutarate <=> 4-Methyl-2-oxopentanoate + L-Glutamate (R01090, EC 2.6.1.42). Catalysed by branched-chain amino acid aminotransferase: ilvE.

[Modules complete in this genome]
  Valine/isoleucine biosynthesis, pyruvate => valine / 2-oxobutanoate => isoleucine (M00019)
  Cysteine biosynthesis, serine => cysteine (M00021)
  Shikimate pathway, phosphoenolpyruvate + erythrose-4P => chorismate (M00022)
  Tryptophan biosynthesis, chorismate => tryptophan (M00023)
  Phenylalanine biosynthesis, chorismate => phenylpyruvate => phenylalanine (M00024)
  Tyrosine biosynthesis, chorismate => HPP => tyrosine (M00025)
  Histidine biosynthesis, PRPP => histidine (M00026)
  Ornithine biosynthesis, glutamate => ornithine (M00028)
  Citrate cycle, first carbon oxidation, oxaloacetate => 2-oxoglutarate (M00010)
  Glycolysis, core module involving three-carbon compounds (M00002)
  PRPP biosynthesis, ribose-5P => PRPP (M00005)
  Pentose phosphate pathway, non-oxidative phase, fructose-6P => ribose-5P (M00007)
  Proline biosynthesis, glutamate => proline (M00015)
  Lysine biosynthesis, succinyl-DAP pathway, aspartate => lysine (M00016)
  Threonine biosynthesis, aspartate => homoserine => threonine (M00018)
  Isoleucine biosynthesis, threonine => 2-oxobutanoate => isoleucine (M00570)
  Leucine biosynthesis, 2-oxoisovalerate => 2-oxoisocaproate (M00432)
  Arginine biosynthesis, ornithine => arginine (M00844)
